Pathway: Metabolic pathways - Sulfurimonas sediminis (part 3 of 5)
KEGG pathway ssei01100
Organism: Sulfurimonas sediminis (Prokaryotes > Bacteria > Campylobacterota > Sulfurimonas)
Genes are placed on KEGG's reference pathway by orthology. The organism may not use every step.

Citrate cycle (TCA cycle, Krebs cycle) (module M00009, partly present):
5) [Dihydrolipoyllysine-residue succinyltransferase] S-succinyldihydrolipoyllysine => Succinyl-CoA + Enzyme N6-(dihydrolipoyl)lysine. Reaction R02570. No gene is listed for this step.
6) Enzyme N6-(dihydrolipoyl)lysine <=> Enzyme N6-(lipoyl)lysine. Reaction R07618 (FJR45_02740), as in step 4 of module M00307.
- Alternative to steps 4-5: 2-Oxoglutarate <=> Succinyl-CoA. Reaction R01197 (FJR45_06475, FJR45_06470, FJR45_06480, oorC), as in step 8 of module M00173.
7) Succinyl-CoA <=> Succinate. Reaction R00405 (sucD, sucC), as in step 7 of module M00173.
8) Succinate <=> Fumarate. Reaction R02164 (sdhA, FJR45_05795, FJR45_05790), as in step 6 of module M00173.
9) Fumarate <=> (S)-Malate. Reaction R01082 (fumC), as in step 5 of module M00173.
10) (S)-Malate <=> Oxaloacetate. Reaction R00342 (mdh), as in step 4 of module M00173.

Cobalamin biosynthesis, anaerobic, uroporphyrinogen III => sirohydrochlorin => cobyrinate a,c-diamide (module M00924, partly present):
1) Uroporphyrinogen III <=> Precorrin 2. 2 S-Adenosyl-L-methionine + Uroporphyrinogen III <=> 2 S-Adenosyl-L-homocysteine + Precorrin 2 (R03194, EC 2.1.1.107). Catalysed by uroporphyrin-III C-methyltransferase: cobA (FJR45_08350).
2) Precorrin 2 <=> Sirohydrochlorin. Precorrin 2 + NAD+ <=> Sirohydrochlorin + NADH + H+ (R03947, EC 1.3.1.76). Catalysed by precorrin-2 dehydrogenase: FJR45_08395.
3) Sirohydrochlorin <=> Cobalt-sirohydrochlorin. Sirohydrochlorin + Cobalt ion <=> Cobalt-sirohydrochlorin + 2 H+ (R05807, EC 4.99.1.3). Catalysed by sirohydrochlorin cobaltochelatase: FJR45_00705.
4) Cobalt-sirohydrochlorin <=> Cobalt-factor III. Cobalt-sirohydrochlorin + S-Adenosyl-L-methionine <=> Cobalt-factor III + S-Adenosyl-L-homocysteine (R05808, EC 2.1.1.151). Catalysed by precorrin-2/cobalt-factor-2 C20-methyltransferase: FJR45_00755.
5) Cobalt-factor III <=> Cobalt-precorrin 4. S-Adenosyl-L-methionine + Cobalt-factor III + Reduced acceptor <=> S-Adenosyl-L-homocysteine + Cobalt-precorrin 4 + Acceptor (R11580, EC 2.1.1.272). Catalysed by precorrin-3B C17-methyltransferase / cobalt-factor III methyltransferase: FJR45_00750.
6) Cobalt-precorrin 4 <=> Cobalt-precorrin 5A. Cobalt-precorrin 4 + S-Adenosyl-L-methionine <=> Cobalt-precorrin 5A + S-Adenosyl-L-homocysteine (R05810, EC 2.1.1.271). Catalysed by precorrin-4/cobalt-precorrin-4 C11-methyltransferase: FJR45_00740.
7) Cobalt-precorrin 5A <=> Cobalt-precorrin 5B. Cobalt-precorrin 5A + H2O <=> Cobalt-precorrin 5B + Acetaldehyde (R07772, EC 3.7.1.12). Catalysed by cobalt-precorrin 5A hydrolase: FJR45_00745.
8) Cobalt-precorrin 5B <=> Cobalt-precorrin 6. Cobalt-precorrin 5B + S-Adenosyl-L-methionine <=> Cobalt-precorrin 6 + S-Adenosyl-L-homocysteine (R07773, EC 2.1.1.195). Catalysed by cobalt-precorrin-5B (C1)-methyltransferase: FJR45_00730.
9) Cobalt-precorrin 6 <=> Cobalt-dihydro-precorrin 6. Reaction R05812. No gene is listed for this step.
10) Cobalt-dihydro-precorrin 6 <=> Cobalt-precorrin 7. Cobalt-dihydro-precorrin 6 + S-Adenosyl-L-methionine <=> Cobalt-precorrin 7 + S-Adenosyl-L-homocysteine + CO2 (R07774, EC 2.1.1.196). Catalysed by precorrin-6B C5,15-methyltransferase / cobalt-precorrin-6B C5,C15-methyltransferase: cbiT (FJR45_00735).
11) Cobalt-precorrin 7 <=> Cobalt-precorrin 8. Cobalt-precorrin 7 + S-Adenosyl-L-methionine <=> Cobalt-precorrin 8 + S-Adenosyl-L-homocysteine (R07775, EC 2.1.1.289). Catalysed by precorrin-6B C5,15-methyltransferase / cobalt-precorrin-6B C5,C15-methyltransferase: cbiT.
12) Cobalt-precorrin 8 <=> Cobyrinate (R05814, EC 5.4.99.60). Catalysed by precorrin-8X/cobalt-precorrin-8 methylmutase: FJR45_00720.
13) Cobyrinate <=> Cob(II)yrinate a,c diamide. Cobyrinate + 2 L-Glutamine + 2 ATP + 2 H2O <=> Cob(II)yrinate a,c diamide + 2 L-Glutamate + 2 ADP + 2 Orthophosphate (R05815, EC 6.3.5.11). Catalysed by cobyrinic acid a,c-diamide synthase: FJR45_00710.

Tetrahydrofolate biosynthesis, GTP => THF (module M00126, partly present):
1) GTP <=> Formamidopyrimidine nucleoside triphosphate. Reaction R00428 (folE, FJR45_10105), as in step 1 of module M00988.
2) Formamidopyrimidine nucleoside triphosphate <=> 2,5-Diaminopyrimidine nucleoside triphosphate. Reaction R05046 (folE, FJR45_10105), as in step 2 of module M00988.
3) 2,5-Diaminopyrimidine nucleoside triphosphate <=> 2,5-Diamino-6-(5'-triphosphoryl-3',4'-trihydroxy-2'-oxopentyl)-amino-4-oxopyrimidine. Reaction R05048 (folE, FJR45_10105), as in step 3 of module M00988.
4) 2,5-Diamino-6-(5'-triphosphoryl-3',4'-trihydroxy-2'-oxopentyl)-amino-4-oxopyrimidine <=> 7,8-Dihydroneopterin 3'-triphosphate. Reaction R04639 (folE, FJR45_10105), as in step 4 of module M00988.
5) 7,8-Dihydroneopterin 3'-triphosphate <=> Dihydroneopterin phosphate. Reaction R04638. No gene is listed for this step.
6) Dihydroneopterin phosphate <=> 7,8-Dihydroneopterin. Reaction R04621. No gene is listed for this step.
7) 7,8-Dihydroneopterin <=> 6-(Hydroxymethyl)-7,8-dihydropterin. 7,8-Dihydroneopterin <=> Glycolaldehyde + 6-(Hydroxymethyl)-7,8-dihydropterin (R03504, EC 4.1.2.25). Catalysed by 7,8-dihydroneopterin aldolase/epimerase/oxygenase: FJR45_03850.
8) 6-(Hydroxymethyl)-7,8-dihydropterin <=> 6-Hydroxymethyl-7,8-dihydropterin diphosphate. ATP + 6-(Hydroxymethyl)-7,8-dihydropterin <=> AMP + 6-Hydroxymethyl-7,8-dihydropterin diphosphate (R03503, EC 2.7.6.3). Catalysed by 2-amino-4-hydroxy-6-hydroxymethyldihydropteridine diphosphokinase: folK (FJR45_03955).
9) From the product of step 7: 6-(Hydroxymethyl)-7,8-dihydropterin <=> Dihydropteroate. 6-(Hydroxymethyl)-7,8-dihydropterin + 4-Aminobenzoate <=> Dihydropteroate + H2O (R03066, EC 2.5.1.15). Catalysed by dihydropteroate synthase: folP (FJR45_09715).
10) From the product of step 8: 6-Hydroxymethyl-7,8-dihydropterin diphosphate <=> Dihydropteroate. 6-Hydroxymethyl-7,8-dihydropterin diphosphate + 4-Aminobenzoate <=> Diphosphate + Dihydropteroate (R03067, EC 2.5.1.15). Catalysed by dihydropteroate synthase: folP.
11) Dihydropteroate <=> Dihydrofolate. ATP + Dihydropteroate + L-Glutamate <=> ADP + Orthophosphate + Dihydrofolate (R02237, EC 6.3.2.12, 6.3.2.17). Catalysed by dihydrofolate synthase / folylpolyglutamate synthase: FJR45_03285.
12) Dihydrofolate <=> Tetrahydrofolate. Reaction R00936 or R00939. No gene is listed for this step.

Methionine biosynthesis, aspartate => homoserine => methionine (module M00017, partly present):
1) L-Aspartate <=> 4-Phospho-L-aspartate. Reaction R00480 (FJR45_09730), as in step 1 of module M00016.
2) 4-Phospho-L-aspartate <=> L-Aspartate 4-semialdehyde. Reaction R02291 (FJR45_03715), as in step 2 of module M00016.
3) L-Aspartate 4-semialdehyde <=> L-Homoserine. Reaction R01773 (FJR45_10730), as in step 3 of module M00018. Alternatively: Reaction R01775 (FJR45_10730), as in step 3 of module M00018.
4) L-Homoserine <=> O-Succinyl-L-homoserine. Succinyl-CoA + L-Homoserine <=> CoA + O-Succinyl-L-homoserine (R01777, EC 2.3.1.46). Catalysed by homoserine O-acetyltransferase/O-succinyltransferase: FJR45_08255.
5) O-Succinyl-L-homoserine <=> L-Cystathionine. Reaction R03260. No gene is listed for this step.
6) From the product of step 3: L-Homoserine <=> O-Phospho-L-homoserine. Reaction R01771 (FJR45_03895, FJR45_00690), as in step 4 of module M00018.
7) O-Phospho-L-homoserine <=> L-Cystathionine. Reaction R13363. No gene is listed for this step.
8) L-Cystathionine <=> L-Homocysteine. L-Cystathionine + H2O <=> L-Homocysteine + Ammonia + Pyruvate (R01286, EC 4.4.1.13). Catalysed by cysteine-S-conjugate beta-lyase: FJR45_09335.
9) L-Homocysteine <=> L-Methionine. 5-Methyltetrahydrofolate + L-Homocysteine <=> Tetrahydrofolate + L-Methionine (R00946, EC 2.1.1.13). Catalysed by 5-methyltetrahydrofolate--homocysteine methyltransferase: metH (FJR45_11975). Alternatively: 5-Methyltetrahydropteroyltri-L-glutamate + L-Homocysteine <=> Tetrahydropteroyltri-L-glutamate + L-Methionine (R04405, EC 2.1.1.14). Catalysed by 5-methyltetrahydropteroyltriglutamate--homocysteine methyltransferase: metE (FJR45_05900).

Pimeloyl-ACP biosynthesis, BioC-BioH pathway, malonyl-ACP => pimeloyl-ACP (module M00572, partly present):
1) Malonyl-[acyl-carrier protein] <=> Malonyl-[acp] methyl ester. S-Adenosyl-L-methionine + Malonyl-[acyl-carrier protein] <=> S-Adenosyl-L-homocysteine + Malonyl-[acp] methyl ester (R09543, EC 2.1.1.197). Catalysed by malonyl-CoA O-methyltransferase: FJR45_12095.
2) Malonyl-[acp] methyl ester <=> 3-Ketoglutaryl-[acp] methyl ester. Malonyl-[acp] methyl ester + Malonyl-[acyl-carrier protein] <=> 3-Ketoglutaryl-[acp] methyl ester + CO2 + Acyl-carrier protein (R10115, EC 2.3.1.179). Catalysed by 3-oxoacyl-[acyl-carrier-protein] synthase II: FJR45_03185.
3) 3-Ketoglutaryl-[acp] methyl ester <=> 3-Hydroxyglutaryl-[acp] methyl ester. 3-Ketoglutaryl-[acp] methyl ester + NADPH + H+ <=> 3-Hydroxyglutaryl-[acp] methyl ester + NADP+ (R10116, EC 1.1.1.100). Catalysed by 3-oxoacyl-[acyl-carrier protein] reductase: fabG.
4) 3-Hydroxyglutaryl-[acp] methyl ester <=> Enoylglutaryl-[acp] methyl ester. 3-Hydroxyglutaryl-[acp] methyl ester <=> Enoylglutaryl-[acp] methyl ester + H2O (R10117, EC 4.2.1.59). Catalysed by 3-hydroxyacyl-[acyl-carrier-protein] dehydratase: fabZ.
5) Enoylglutaryl-[acp] methyl ester <=> Glutaryl-[acp] methyl ester. Enoylglutaryl-[acp] methyl ester + NADPH + H+ <=> Glutaryl-[acp] methyl ester + NADP+ (R10118, EC 1.3.1.10). Catalysed by enoyl-[acyl-carrier protein] reductase I: fabI.
6) Glutaryl-[acp] methyl ester <=> 3-Ketopimeloyl-[acp] methyl ester. Glutaryl-[acp] methyl ester + Malonyl-[acyl-carrier protein] <=> 3-Ketopimeloyl-[acp] methyl ester + CO2 + Acyl-carrier protein (R10119, EC 2.3.1.179). Catalysed by 3-oxoacyl-[acyl-carrier-protein] synthase II: FJR45_03185.
7) 3-Ketopimeloyl-[acp] methyl ester <=> 3-Hydroxypimeloyl-[acp] methyl ester. 3-Ketopimeloyl-[acp] methyl ester + NADPH + H+ <=> 3-Hydroxypimeloyl-[acp] methyl ester + NADP+ (R10120, EC 1.1.1.100). Catalysed by 3-oxoacyl-[acyl-carrier protein] reductase: fabG.
8) 3-Hydroxypimeloyl-[acp] methyl ester <=> Enoylpimeloyl-[acp] methyl ester. 3-Hydroxypimeloyl-[acp] methyl ester <=> Enoylpimeloyl-[acp] methyl ester + H2O (R10121, EC 4.2.1.59). Catalysed by 3-hydroxyacyl-[acyl-carrier-protein] dehydratase: fabZ.
9) Enoylpimeloyl-[acp] methyl ester <=> Pimeloyl-[acyl-carrier protein] methyl ester. Enoylpimeloyl-[acp] methyl ester + NADPH + H+ <=> Pimeloyl-[acyl-carrier protein] methyl ester + NADP+ (R10122, EC 1.3.1.10). Catalysed by enoyl-[acyl-carrier protein] reductase I: fabI.
10) Pimeloyl-[acyl-carrier protein] methyl ester <=> Pimeloyl-[acyl-carrier protein]. Reaction R09725. No gene is listed for this step.

Riboflavin biosynthesis, plants and bacteria, GTP => riboflavin/FMN/FAD (module M00125, partly present):
1) GTP <=> 2,5-Diamino-6-(5-phospho-D-ribosylamino)pyrimidin-4(3H)-one. GTP + 4 H2O <=> Formate + 2,5-Diamino-6-(5-phospho-D-ribosylamino)pyrimidin-4(3H)-one + 2 Orthophosphate (R00425, EC 3.5.4.25). Catalysed by GTP cyclohydrolase II: ribA (FJR45_02110); 3,4-dihydroxy 2-butanone 4-phosphate synthase / GTP cyclohydrolase II: FJR45_07170.
2) 2,5-Diamino-6-(5-phospho-D-ribosylamino)pyrimidin-4(3H)-one <=> 5-Amino-6-(5'-phosphoribosylamino)uracil. 2,5-Diamino-6-(5-phospho-D-ribosylamino)pyrimidin-4(3H)-one + H2O <=> 5-Amino-6-(5'-phosphoribosylamino)uracil + Ammonia (R03459, EC 3.5.4.26). Catalysed by diaminohydroxyphosphoribosylaminopyrimidine deaminase / 5-amino-6-(5-phosphoribosylamino)uracil reductase: ribD (FJR45_03920).
3) 5-Amino-6-(5'-phosphoribosylamino)uracil <=> 5-Amino-6-(5'-phospho-D-ribitylamino)uracil. 5-Amino-6-(5'-phospho-D-ribitylamino)uracil + NADP+ <=> 5-Amino-6-(5'-phosphoribosylamino)uracil + NADPH + H+ (R03458, EC 1.1.1.193). Catalysed by diaminohydroxyphosphoribosylaminopyrimidine deaminase / 5-amino-6-(5-phosphoribosylamino)uracil reductase: ribD.
4) 5-Amino-6-(5'-phospho-D-ribitylamino)uracil <=> 5-Amino-6-(1-D-ribitylamino)uracil. Reaction R07280. No gene is listed for this step.
5) New starting compound: D-Ribulose 5-phosphate <=> L-3,4-Dihydroxybutan-2-one 4-phosphate. D-Ribulose 5-phosphate <=> L-3,4-Dihydroxybutan-2-one 4-phosphate + Formate (R07281, EC 4.1.99.12). Catalysed by 3,4-dihydroxy 2-butanone 4-phosphate synthase / GTP cyclohydrolase II: FJR45_07170.
6) 5-Amino-6-(1-D-ribitylamino)uracil + L-3,4-Dihydroxybutan-2-one 4-phosphate <=> 6,7-Dimethyl-8-(D-ribityl)lumazine. 5-Amino-6-(1-D-ribitylamino)uracil + L-3,4-Dihydroxybutan-2-one 4-phosphate <=> 6,7-Dimethyl-8-(D-ribityl)lumazine + 2 H2O + Orthophosphate (R04457, EC 2.5.1.78). Catalysed by 6,7-dimethyl-8-ribityllumazine synthase: FJR45_02195.
7) 6,7-Dimethyl-8-(D-ribityl)lumazine <=> Riboflavin. 2 6,7-Dimethyl-8-(D-ribityl)lumazine <=> Riboflavin + 5-Amino-6-(1-D-ribitylamino)uracil (R00066, EC 2.5.1.9). Catalysed by riboflavin synthase: ribE (FJR45_10870).
8) Riboflavin <=> FMN. ATP + Riboflavin <=> ADP + FMN (R00549, EC 2.7.1.26). Catalysed by riboflavin kinase / FMN adenylyltransferase: FJR45_08085.
9) FMN <=> FAD. ATP + FMN <=> Diphosphate + FAD (R00161, EC 2.7.7.2). Catalysed by riboflavin kinase / FMN adenylyltransferase: FJR45_08085.

KDO2-lipid A biosynthesis, Raetz pathway, LpxL-LpxM type (module M00060, partly present):
1) UDP-N-acetyl-alpha-D-glucosamine <=> UDP-3-O-(3-hydroxytetradecanoyl)-N-acetylglucosamine. (3R)-3-Hydroxytetradecanoyl-[acyl-carrier protein] + UDP-N-acetyl-alpha-D-glucosamine <=> Acyl-carrier protein + UDP-3-O-(3-hydroxytetradecanoyl)-N-acetylglucosamine (R04567, EC 2.3.1.129). Catalysed by UDP-N-acetylglucosamine acyltransferase: lpxA (FJR45_07890).
2) UDP-3-O-(3-hydroxytetradecanoyl)-N-acetylglucosamine <=> UDP-3-O-(3-hydroxytetradecanoyl)-D-glucosamine. UDP-3-O-(3-hydroxytetradecanoyl)-N-acetylglucosamine + H2O <=> UDP-3-O-(3-hydroxytetradecanoyl)-D-glucosamine + Acetate (R04587, EC 3.5.1.108). Catalysed by UDP-3-O-[3-hydroxymyristoyl] N-acetylglucosamine deacetylase: FJR45_03885.
3) UDP-3-O-(3-hydroxytetradecanoyl)-D-glucosamine <=> UDP-2,3-bis(3-hydroxytetradecanoyl)glucosamine. UDP-3-O-(3-hydroxytetradecanoyl)-D-glucosamine + (3R)-3-Hydroxytetradecanoyl-[acyl-carrier protein] <=> UDP-2,3-bis(3-hydroxytetradecanoyl)glucosamine + Acyl-carrier protein (R04550, EC 2.3.1.191). Catalysed by UDP-3-O-[3-hydroxymyristoyl] glucosamine N-acyltransferase: lpxD (FJR45_06790).
4) UDP-2,3-bis(3-hydroxytetradecanoyl)glucosamine <=> Lipid X. UDP-2,3-bis(3-hydroxytetradecanoyl)glucosamine + H2O <=> UMP + Lipid X (R04549, EC 3.6.1.54). Catalysed by UDP-2,3-diacylglucosamine hydrolase: FJR45_03470.
5) UDP-2,3-bis(3-hydroxytetradecanoyl)glucosamine + Lipid X <=> Lipid A disaccharide. UDP-2,3-bis(3-hydroxytetradecanoyl)glucosamine + Lipid X <=> UDP + Lipid A disaccharide (R04606, EC 2.4.1.182). Catalysed by lipid-A-disaccharide synthase: FJR45_07330.
6) Lipid A disaccharide <=> 2,3,2'3'-Tetrakis(3-hydroxytetradecanoyl)-D-glucosaminyl-1,6-beta-D-glucosamine 1,4'-bisphosphate. ATP + Lipid A disaccharide <=> ADP + 2,3,2'3'-Tetrakis(3-hydroxytetradecanoyl)-D-glucosaminyl-1,6-beta-D-glucosamine 1,4'-bisphosphate (R04657, EC 2.7.1.130). Catalysed by tetraacyldisaccharide 4'-kinase: FJR45_08000.
7) 2,3,2'3'-Tetrakis(3-hydroxytetradecanoyl)-D-glucosaminyl-1,6-beta-D-glucosamine 1,4'-bisphosphate <=> 3-Deoxy-D-manno-octulosonyl-lipid IV(A). 2,3,2'3'-Tetrakis(3-hydroxytetradecanoyl)-D-glucosaminyl-1,6-beta-D-glucosamine 1,4'-bisphosphate + CMP-3-deoxy-D-manno-octulosonate <=> 3-Deoxy-D-manno-octulosonyl-lipid IV(A) + CMP (R04658, EC 2.4.99.12). Catalysed by 3-deoxy-D-manno-octulosonic-acid transferase: FJR45_10095.
8) 3-Deoxy-D-manno-octulosonyl-lipid IV(A) <=> KDO2-lipid IVA. 3-Deoxy-D-manno-octulosonyl-lipid IV(A) + CMP-3-deoxy-D-manno-octulosonate <=> KDO2-lipid IVA + CMP (R05074, EC 2.4.99.13). Catalysed by 3-deoxy-D-manno-octulosonic-acid transferase: FJR45_10095.
9) KDO2-lipid IVA <=> Lauroyl-KDO2-lipid IV(A). Reaction R05146. No gene is listed for this step.
10) Lauroyl-KDO2-lipid IV(A) <=> KDO2-lipid A. Reaction R05075. No gene is listed for this step.

Glycolysis (Embden-Meyerhof pathway), glucose => pyruvate (module M00001, partly present):
1) alpha-D-Glucose <=> alpha-D-Glucose 6-phosphate. Reaction R01786 or R02189 or R09085. No gene is listed for this step.
2) alpha-D-Glucose 6-phosphate <=> D-Fructose 6-phosphate (R13199, EC 5.3.1.9). Catalysed by glucose-6-phosphate isomerase: FJR45_01165, FJR45_01200.
3) D-Fructose 6-phosphate <=> D-Fructose 1,6-bisphosphate. ATP + D-Fructose 6-phosphate <=> ADP + D-Fructose 1,6-bisphosphate (R00756, EC 2.7.1.11). Catalysed by 6-phosphofructokinase 1: FJR45_09055.
4) D-Fructose 1,6-bisphosphate <=> Glycerone phosphate + D-Glyceraldehyde 3-phosphate. Reaction R01068 (fbaA, FJR45_02715), as in step 7 of module M00003.
5) Glycerone phosphate <=> D-Glyceraldehyde 3-phosphate. Reaction R01015 (FJR45_02885), as in step 6 of module M00003.
6) D-Glyceraldehyde 3-phosphate <=> 3-Phospho-D-glyceroyl phosphate. Reaction R01061 (gap), as in step 5 of module M00003.
7) 3-Phospho-D-glyceroyl phosphate <=> 3-Phospho-D-glycerate. Reaction R01512 (FJR45_02880), as in step 4 of module M00003.
8) 3-Phospho-D-glycerate <=> 2-Phospho-D-glycerate. Reaction R01518 (FJR45_02755, FJR45_03170), as in step 3 of module M00003.
9) 2-Phospho-D-glycerate <=> Phosphoenolpyruvate. Reaction R00658 (eno), as in step 2 of module M00003.
10) Phosphoenolpyruvate <=> Pyruvate. Reaction R00200. No gene is listed for this step.

C5 isoprenoid biosynthesis, non-mevalonate pathway (module M00096, partly present):
1) D-Glyceraldehyde 3-phosphate + Pyruvate <=> 1-Deoxy-D-xylulose 5-phosphate. Pyruvate + D-Glyceraldehyde 3-phosphate <=> 1-Deoxy-D-xylulose 5-phosphate + CO2 (R05636, EC 2.2.1.7). Catalysed by 1-deoxy-D-xylulose-5-phosphate synthase: FJR45_09360.
2) 1-Deoxy-D-xylulose 5-phosphate <=> 2-C-Methyl-D-erythritol 4-phosphate. 2-C-Methyl-D-erythritol 4-phosphate + NADP+ <=> 1-Deoxy-D-xylulose 5-phosphate + NADPH + H+ (R05688, EC 1.1.1.267). Catalysed by 1-deoxy-D-xylulose-5-phosphate reductoisomerase: FJR45_00775.
3) 2-C-Methyl-D-erythritol 4-phosphate <=> 4-(Cytidine 5'-diphospho)-2-C-methyl-D-erythritol. 2-C-Methyl-D-erythritol 4-phosphate + CTP <=> 4-(Cytidine 5'-diphospho)-2-C-methyl-D-erythritol + Diphosphate (R05633, EC 2.7.7.60). Catalysed by 2-C-methyl-D-erythritol 4-phosphate cytidylyltransferase / 2-C-methyl-D-erythritol 2,4-cyclodiphosphate synthase: FJR45_04250.
4) 4-(Cytidine 5'-diphospho)-2-C-methyl-D-erythritol <=> 2-Phospho-4-(cytidine 5'-diphospho)-2-C-methyl-D-erythritol. 4-(Cytidine 5'-diphospho)-2-C-methyl-D-erythritol + ATP <=> 2-Phospho-4-(cytidine 5'-diphospho)-2-C-methyl-D-erythritol + ADP (R05634, EC 2.7.1.148). Catalysed by 4-diphosphocytidyl-2-C-methyl-D-erythritol kinase: FJR45_10125.
5) 2-Phospho-4-(cytidine 5'-diphospho)-2-C-methyl-D-erythritol <=> 2-C-Methyl-D-erythritol 2,4-cyclodiphosphate. 2-Phospho-4-(cytidine 5'-diphospho)-2-C-methyl-D-erythritol <=> 2-C-Methyl-D-erythritol 2,4-cyclodiphosphate + CMP (R05637, EC 4.6.1.12). Catalysed by 2-C-methyl-D-erythritol 4-phosphate cytidylyltransferase / 2-C-methyl-D-erythritol 2,4-cyclodiphosphate synthase: FJR45_04250.
6) 2-C-Methyl-D-erythritol 2,4-cyclodiphosphate <=> 1-Hydroxy-2-methyl-2-butenyl 4-diphosphate. 2-C-Methyl-D-erythritol 2,4-cyclodiphosphate + 2 Reduced ferredoxin <=> 1-Hydroxy-2-methyl-2-butenyl 4-diphosphate + H2O + 2 Oxidized ferredoxin (R08689, EC 1.17.7.1). Catalysed by (E)-4-hydroxy-3-methylbut-2-enyl-diphosphate synthase: ispG (FJR45_02060). Alternatively: 1-Hydroxy-2-methyl-2-butenyl 4-diphosphate + H2O + Oxidized flavodoxin <=> 2-C-Methyl-D-erythritol 2,4-cyclodiphosphate + Reduced flavodoxin (R10859, EC 1.17.7.3). Catalysed by (E)-4-hydroxy-3-methylbut-2-enyl-diphosphate synthase: ispG.
7) 1-Hydroxy-2-methyl-2-butenyl 4-diphosphate <=> Isopentenyl diphosphate. 1-Hydroxy-2-methyl-2-butenyl 4-diphosphate + 2 Reduced ferredoxin + 2 H+ <=> Isopentenyl diphosphate + 2 Oxidized ferredoxin + H2O (R05884, EC 1.17.7.4). Catalysed by 4-hydroxy-3-methylbut-2-en-1-yl diphosphate reductase: FJR45_04600.
8) Isopentenyl diphosphate <=> Dimethylallyl diphosphate. Reaction R01123. No gene is listed for this step.

Cobalamin biosynthesis, aerobic, uroporphyrinogen III => precorrin 2 => cobyrinate a,c-diamide (module M00925, partly present):
1) Uroporphyrinogen III <=> Precorrin 2. Reaction R03194 (cobA), as in step 1 of module M00924.
2) Precorrin 2 <=> Precorrin 3A. S-Adenosyl-L-methionine + Precorrin 2 <=> S-Adenosyl-L-homocysteine + Precorrin 3A + H+ (R03948, EC 2.1.1.130). Catalysed by precorrin-2/cobalt-factor-2 C20-methyltransferase: FJR45_00755.
3) Precorrin 3A <=> Precorrin 3B. Reaction R05217. No gene is listed for this step.
4) Precorrin 3B <=> Precorrin 4. S-Adenosyl-L-methionine + Precorrin 3B <=> S-Adenosyl-L-homocysteine + Precorrin 4 (R05180, EC 2.1.1.131). Catalysed by precorrin-3B C17-methyltransferase / cobalt-factor III methyltransferase: FJR45_00750.
5) Precorrin 4 <=> Precorrin 5. S-Adenosyl-L-methionine + Precorrin 4 <=> S-Adenosyl-L-homocysteine + Precorrin 5 (R05181, EC 2.1.1.133). Catalysed by precorrin-4/cobalt-precorrin-4 C11-methyltransferase: FJR45_00740.
6) Precorrin 5 <=> Precorrin 6X. Reaction R05219. No gene is listed for this step.
7) Precorrin 6X <=> Precorrin 6Y. Reaction R05150. No gene is listed for this step.
8) Precorrin 6Y <=> Precorrin 8X. 2 S-Adenosyl-L-methionine + Precorrin 6Y <=> 2 S-Adenosyl-L-homocysteine + Precorrin 8X + CO2 (R05149, EC 2.1.1.132). Catalysed by precorrin-6B C5,15-methyltransferase / cobalt-precorrin-6B C5,C15-methyltransferase: cbiT.
9) Precorrin 8X <=> Hydrogenobyrinate (R05177, EC 5.4.99.61). Catalysed by precorrin-8X/cobalt-precorrin-8 methylmutase: FJR45_00720.
10) Hydrogenobyrinate <=> Hydrogenobyrinate a,c diamide. Hydrogenobyrinate + 2 L-Glutamine + 2 ATP + 2 H2O <=> Hydrogenobyrinate a,c diamide + 2 Orthophosphate + 2 L-Glutamate + 2 ADP (R05224, EC 6.3.5.9). Catalysed by cobyrinic acid a,c-diamide synthase: FJR45_00710.
11) Hydrogenobyrinate a,c diamide <=> Cob(II)yrinate a,c diamide. Reaction R05227. No gene is listed for this step.

De novo pyrimidine biosynthesis, glutamine (+ PRPP) => UMP (module M00051, partly present):
1) L-Glutamine <=> Carbamoyl phosphate. 2 ATP + L-Glutamine + HCO3- + H2O <=> 2 ADP + Orthophosphate + L-Glutamate + Carbamoyl phosphate (R00575, EC 6.3.5.5). Catalysed by carbamoyl-phosphate synthase large subunit: carB (FJR45_07920).
2) Carbamoyl phosphate <=> N-Carbamoyl-L-aspartate. Carbamoyl phosphate + L-Aspartate <=> Orthophosphate + N-Carbamoyl-L-aspartate (R01397, EC 2.1.3.2). Catalysed by aspartate carbamoyltransferase catalytic subunit: FJR45_09445.
3) N-Carbamoyl-L-aspartate <=> (S)-Dihydroorotate. (S)-Dihydroorotate + H2O <=> N-Carbamoyl-L-aspartate (R01993, EC 3.5.2.3). Catalysed by dihydroorotase: pyrC (FJR45_03615), FJR45_07325.
4) (S)-Dihydroorotate <=> Orotate. (S)-Dihydroorotate + Quinone <=> Orotate + Hydroquinone (R01868, EC 1.3.5.2). Catalysed by dihydroorotate dehydrogenase: FJR45_04655.
5) Orotate + 5-Phospho-alpha-D-ribose 1-diphosphate <=> Orotidine 5'-phosphate. Orotidine 5'-phosphate + Diphosphate <=> Orotate + 5-Phospho-alpha-D-ribose 1-diphosphate (R01870, EC 2.4.2.10). Catalysed by orotate phosphoribosyltransferase: FJR45_12125.
6) Orotidine 5'-phosphate <=> UMP. Orotidine 5'-phosphate <=> UMP + CO2 (R00965, EC 4.1.1.23). Catalysed by orotidine-5'-phosphate decarboxylase: pyrF (FJR45_07830).

Thiamine biosynthesis, prokaryotes, AIR (+ DXP/tyrosine) => TMP/TPP (module M00127, partly present):
1) Sulfur-carrier protein <=> Adenylyl-[sulfur-carrier protein]. Reaction R07459. No gene is listed for this step.
2) Adenylyl-[sulfur-carrier protein] <=> Thiocarboxy-[sulfur-carrier protein]. [Enzyme]-S-sulfanylcysteine + Adenylyl-[sulfur-carrier protein] + Reduced acceptor <=> AMP + Thiocarboxy-[sulfur-carrier protein] + [Enzyme]-cysteine + Acceptor (R07461, EC 2.8.1.4). Catalysed by tRNA uracil 4-sulfurtransferase: thiI (FJR45_06085).
3) New starting compound: L-Tyrosine <=> Iminoglycine. Reaction R10246. No gene is listed for this step.
4) 1-Deoxy-D-xylulose 5-phosphate + Iminoglycine + Thiocarboxy-[sulfur-carrier protein] <=> 2-[(2R,5Z)-2-Carboxy-4-methylthiazol-5(2H)-ylidene]ethyl phosphate. 1-Deoxy-D-xylulose 5-phosphate + Iminoglycine + Thiocarboxy-[sulfur-carrier protein] <=> 2-[(2R,5Z)-2-Carboxy-4-methylthiazol-5(2H)-ylidene]ethyl phosphate + Sulfur-carrier protein + 2 H2O (R10247, EC 2.8.1.10). Catalysed by thiazole synthase: FJR45_01075.
5) 2-[(2R,5Z)-2-Carboxy-4-methylthiazol-5(2H)-ylidene]ethyl phosphate <=> 2-(2-Carboxy-4-methylthiazol-5-yl)ethyl phosphate. Reaction R09977. No gene is listed for this step.
6) New starting compound: Aminoimidazole ribotide <=> 4-Amino-2-methyl-5-(phosphooxymethyl)pyrimidine. Aminoimidazole ribotide + S-Adenosyl-L-methionine <=> 4-Amino-2-methyl-5-(phosphooxymethyl)pyrimidine + 5'-Deoxyadenosine + L-Methionine + Formate + CO (R03472, EC 4.1.99.17). Catalysed by phosphomethylpyrimidine synthase: thiC (FJR45_04255).
7) 4-Amino-2-methyl-5-(phosphooxymethyl)pyrimidine <=> 4-Amino-5-hydroxymethyl-2-methylpyrimidine diphosphate. Reaction R04509. No gene is listed for this step.
8) 4-Amino-5-hydroxymethyl-2-methylpyrimidine diphosphate + 2-(2-Carboxy-4-methylthiazol-5-yl)ethyl phosphate <=> Thiamin monophosphate. 4-Amino-5-hydroxymethyl-2-methylpyrimidine diphosphate + 2-(2-Carboxy-4-methylthiazol-5-yl)ethyl phosphate <=> Thiamin monophosphate + Diphosphate + CO2 (R10712, EC 2.5.1.3). Catalysed by thiamine-phosphate pyrophosphorylase: FJR45_05085, FJR45_07070.
9) Thiamin monophosphate <=> Thiamin diphosphate. ATP + Thiamin monophosphate <=> ADP + Thiamin diphosphate (R00617, EC 2.7.4.16). Catalysed by thiamine-monophosphate kinase: FJR45_05810.

Pyrimidine deoxyribonucleotide biosynthesis, UDP => dTTP (module M00938, partly present):
1) UDP <=> dUDP. Reaction R02018 (FJR45_12200, FJR45_00040), as in step 7 of module M00053.
2) dUDP <=> dUTP. Reaction R02331 (FJR45_02780), as in step 8 of module M00053.
3) dUTP <=> dUMP. Reaction R02100. No gene is listed for this step.
4) dUMP <=> dTMP. 5,10-Methylenetetrahydrofolate + dUMP + NADPH + H+ <=> Tetrahydrofolate + dTMP + NADP+ (R06613, EC 2.1.1.148). Catalysed by thymidylate synthase (FAD): FJR45_00070.
5) dTMP <=> dTDP. ATP + dTMP <=> ADP + dTDP (R02094, EC 2.7.4.9). Catalysed by dTMP kinase: FJR45_06755.
6) dTDP <=> dTTP. ATP + dTDP <=> ADP + dTTP (R02093, EC 2.7.4.6). Catalysed by nucleoside-diphosphate kinase: FJR45_02780.

Fatty acid biosynthesis, initiation (module M00082, partly present):
1) Acetyl-CoA <=> Malonyl-CoA. ATP + Acetyl-CoA + HCO3- <=> ADP + Orthophosphate + Malonyl-CoA (R00742, EC 6.4.1.2). Catalysed by acetyl-CoA carboxylase carboxyl transferase subunit alpha: accA (FJR45_03190); acetyl-CoA carboxylase carboxyl transferase subunit beta: FJR45_07075.
2) Malonyl-CoA <=> Malonyl-[acyl-carrier protein]. Malonyl-CoA + Acyl-carrier protein <=> CoA + Malonyl-[acyl-carrier protein] (R01626, EC 2.3.1.39). Catalysed by [acyl-carrier-protein] S-malonyltransferase: fabD (FJR45_08610).
3) From the substrate of step 1: Acetyl-CoA <=> Acetyl-[acyl-carrier protein]. Reaction R01624. No gene is listed for this step.
4) Acetyl-[acyl-carrier protein] + Malonyl-[acyl-carrier protein] <=> Acetoacetyl-[acp]. Reaction R04355 (FJR45_03185), as in step 1 of module M00083.
- Alternative to steps 3-4: Acetyl-CoA + Malonyl-[acyl-carrier protein] <=> Acetoacetyl-[acp]. Acetyl-CoA + Malonyl-[acyl-carrier protein] <=> Acetoacetyl-[acp] + CoA + CO2 (R10707, EC 2.3.1.180). Catalysed by 3-oxoacyl-[acyl-carrier-protein] synthase III: FJR45_02800.

Adenine ribonucleotide degradation, AMP => Urate (module M00958, partly present):
1) AMP <=> IMP. Reaction R00181. No gene is listed for this step.
2) IMP <=> Inosine. IMP + H2O <=> Inosine + Orthophosphate (R01126, EC 3.1.3.5). Catalysed by 5'/3'-nucleotidase: surE (FJR45_03375).
3) From the substrate of step 1: AMP <=> Adenosine. AMP + H2O <=> Adenosine + Orthophosphate (R00183, EC 3.1.3.5). Catalysed by 5'/3'-nucleotidase: surE.
4) Adenosine <=> Inosine. Adenosine + H2O <=> Inosine + Ammonia (R01560, EC 3.5.4.4). Catalysed by purine-nucleoside/S-methyl-5'-thioadenosine phosphorylase / adenosine deaminase: pgeF (FJR45_09345).
5) Inosine <=> Hypoxanthine. Inosine + Orthophosphate <=> Hypoxanthine + alpha-D-Ribose 1-phosphate (R01863, EC 2.4.2.1). Catalysed by purine-nucleoside/S-methyl-5'-thioadenosine phosphorylase / adenosine deaminase: pgeF; purine/pyrimidine-nucleoside phosphorylase: FJR45_12220.
6) Hypoxanthine <=> Xanthine. Reaction R01768 or R01769. No gene is listed for this step.
7) Xanthine <=> Urate. Reaction R02103 or R02107. No gene is listed for this step.

Tyrosine biosynthesis, chorismate => HPP => tyrosine (module M00025, partly present):
1) Chorismate <=> Prephenate (R01715, EC 5.4.99.5). Catalysed by chorismate mutase / prephenate dehydratase: pheA (FJR45_09385).
2) Prephenate <=> 3-(4-Hydroxyphenyl)pyruvate. Prephenate + NAD+ <=> 3-(4-Hydroxyphenyl)pyruvate + CO2 + NADH + H+ (R01728, EC 1.3.1.12). Catalysed by prephenate dehydrogenase: FJR45_03820.
3) 3-(4-Hydroxyphenyl)pyruvate <=> L-Tyrosine. L-Tyrosine + 2-Oxoglutarate <=> 3-(4-Hydroxyphenyl)pyruvate + L-Glutamate (R00734, EC 2.6.1.1, 2.6.1.9). Catalysed by aspartate aminotransferase: FJR45_06780; histidinol-phosphate aminotransferase: FJR45_09380.

Adenine ribonucleotide biosynthesis, IMP => ADP,ATP (module M00049, partly present):
1) IMP <=> N6-(1,2-Dicarboxyethyl)-AMP. Reaction R01135. No gene is listed for this step.
2) N6-(1,2-Dicarboxyethyl)-AMP <=> AMP. N6-(1,2-Dicarboxyethyl)-AMP <=> Fumarate + AMP (R01083, EC 4.3.2.2). Catalysed by adenylosuccinate lyase: FJR45_12195.
3) AMP <=> ADP. ATP + AMP <=> 2 ADP (R00127, EC 2.7.4.3). Catalysed by adenylate kinase: FJR45_06080, FJR45_06090.
4) ADP <=> ATP. ATP + NDP <=> ADP + Nucleoside triphosphate (R00331, EC 2.7.4.6). Catalysed by nucleoside-diphosphate kinase: FJR45_02780.

C1-unit interconversion, prokaryotes (module M00140, partly present):
1) Tetrahydrofolate <=> 5,10-Methylenetetrahydrofolate. 5,10-Methylenetetrahydrofolate + Glycine + H2O <=> Tetrahydrofolate + L-Serine (R00945, EC 2.1.2.1). Catalysed by glycine hydroxymethyltransferase: FJR45_07505.
2) 5,10-Methylenetetrahydrofolate <=> 5,10-Methenyltetrahydrofolate. 5,10-Methylenetetrahydrofolate + NADP+ <=> 5,10-Methenyltetrahydrofolate + NADPH (R01220, EC 1.5.1.5). Catalysed by methylenetetrahydrofolate dehydrogenase (NADP+) / methenyltetrahydrofolate cyclohydrolase: folD (FJR45_05945).
3) 5,10-Methenyltetrahydrofolate <=> 10-Formyltetrahydrofolate. 5,10-Methenyltetrahydrofolate + H2O <=> 10-Formyltetrahydrofolate + H+ (R01655, EC 3.5.4.9). Catalysed by methylenetetrahydrofolate dehydrogenase (NADP+) / methenyltetrahydrofolate cyclohydrolase: folD.
4) 10-Formyltetrahydrofolate <=> Tetrahydrofolate. Reaction R00943. No gene is listed for this step.

Isoleucine biosynthesis, pyruvate => 2-oxobutanoate (module M00535, partly present):
1) Pyruvate <=> (R)-2-Methylmalate. Reaction R07399. No gene is listed for this step.
2) (R)-2-Methylmalate <=> 2-Methylmaleate. (R)-2-Methylmalate <=> 2-Methylmaleate + H2O (R03896, EC 4.2.1.35). Catalysed by 3-isopropylmalate/(R)-2-methylmalate dehydratase large subunit: leuC; 3-isopropylmalate/(R)-2-methylmalate dehydratase small subunit: FJR45_06000.
3) 2-Methylmaleate <=> D-erythro-3-Methylmalate. 2-Methylmaleate + H2O <=> D-erythro-3-Methylmalate (R03898, EC 4.2.1.35). Catalysed by 3-isopropylmalate/(R)-2-methylmalate dehydratase large subunit: leuC; 3-isopropylmalate/(R)-2-methylmalate dehydratase small subunit: FJR45_06000.
4) D-erythro-3-Methylmalate <=> 2-Oxobutanoate. 2-Oxobutanoate + CO2 + NADH + H+ <=> D-erythro-3-Methylmalate + NAD+ (R00994, EC 1.1.1.85). Catalysed by 3-isopropylmalate dehydrogenase: leuB.

UDP-MurNAc biosynthesis, anhMurNAc => UDP-MurNAc (module M00996, partly present):
1) 1,6-Anhydro-N-acetyl-beta-muramate <=> N-Acetylmuramic acid 6-phosphate. ATP + 1,6-Anhydro-N-acetyl-beta-muramate + H2O <=> ADP + N-Acetylmuramic acid 6-phosphate (R12755, EC 2.7.1.170). Catalysed by anhydro-N-acetylmuramic acid kinase: FJR45_11440.
